Biosynthesis of antibiotics in an organism or community that the file does not name (part 1 of 2)
Subsystem of Genome-scale metabolic model of Lipomyces starkeyi (LabFisUFV/lista-GEM), a genome-scale metabolic model of an organism or community that the file does not name. It holds 255 reactions and 194 genes.

1. 2-deoxy-D-arabino-heptulosonate 7-phosphate synthetase, EC 2.5.1.54
   D-erythrose 4-phosphate + H2O + phosphoenolpyruvate → 7-phospho-2-dehydro-3-deoxy-D-arabino-heptonic acid + phosphate  (mitochondrion)
   Genes: ODQ72126.1 or ODQ75752.1 or ODQ72126.1 or ODQ75752.1
   Note: Included by getModelFromHomology

2. 2-oxo-4-methyl-3-carboxypentanoate decarboxylation, EC 2.6.1.42
   (2S)-2-isopropyl-3-oxosuccinate + H+ → 4-methyl-2-oxopentanoate + CO2  (cytoplasm)
   Genes: ODQ72828.1 or ODQ75243.1
   Note: Included by getModelFromHomology

3. 4-methyl-2-oxopentanoate decarboxylase, EC 4.1.1.-
   4-methyl-2-oxopentanoate + H+ → 3-methylbutanal + CO2  (cytoplasm)
   Genes: ODQ73413.1
   Note: Included by getModelFromHomology

4. aldehyde dehydrogenase (isoamyl alcohol, NAD), EC 1.1.1.-, 1.1.1.1, 1.1.1.284
   3-methylbutanal + H+ + NADH → isoamylol + NAD  (cytoplasm)
   Genes: ODQ68773.1 or ODQ69736.1 or ODQ69736.1 or ODQ73546.1
   Note: Included by getModelFromHomology

5. aldehyde dehydrogenase (isoamyl alcohol, NADP), EC 1.1.1.2
   3-methylbutanal + H+ + NADPH → isoamylol + NADP(+)  (cytoplasm)
   Genes: ODQ69668.1 or ODQ70217.1 or ODQ70557.1 or ODQ71050.1 or ODQ71243.1 or ODQ72826.1 or ODQ69668.1 or ODQ70217.1 or ODQ70557.1 or ODQ71050.1 or ODQ71243.1 or ODQ72826.1 or ODQ70217.1 or ODQ70557.1 or ODQ71050.1 or ODQ71243.1 or ODQ72826.1 or ODQ69668.1 or ODQ70217.1 or ODQ70557.1 or ODQ71050.1 or ODQ72826.1
   Note: Included by getModelFromHomology

6. aldehyde dehydrogenase (acetaldehyde, NADP), EC 1.2.1.4
   acetaldehyde + H2O + NADP(+) → acetate + 2 H+ + NADPH  (cytoplasm)
   Genes: ODQ69510.1 or ODQ70419.1 or ODQ72007.1 or ODQ73381.1 or ODQ75322.1 or ODQ69191.1 or ODQ69510.1 or ODQ70419.1 or ODQ72007.1 or ODQ73381.1 or ODQ75322.1 or ODQ69191.1 or ODQ69510.1 or ODQ70419.1 or ODQ72007.1 or ODQ73381.1 or ODQ75322.1
   Note: Included by getModelFromHomology

7. acetyl-CoA synthetase, EC 6.2.1.1
   acetate + ATP + CoA → acetyl-CoA + AMP + diphosphate  (cytoplasm)
   Genes: ODQ74542.1
   Note: Included by getModelFromHomology

8. acetyl-CoA C-acetyltransferase, EC 2.3.1.9
   2 acetyl-CoA → acetoacetyl-CoA + CoA  (cytoplasm)
   Genes: ODQ70042.1 or ODQ73140.1 or ODQ74452.1 or ODQ76795.1
   Note: Included by getModelFromHomology

9. hydroxymethylglutaryl CoA synthase, EC 2.3.3.10
   acetoacetyl-CoA + acetyl-CoA + H2O → 3-hydroxy-3-methylglutaryl-CoA + CoA + H+  (cytoplasm)
   Genes: ODQ73086.1
   Note: Included by getModelFromHomology

10. hydroxymethylglutaryl CoA reductase, EC 1.1.1.34
   3-hydroxy-3-methylglutaryl-CoA + 2 H+ + 2 NADPH → (R)-mevalonate + CoA + 2 NADP(+)  (cytoplasm)
   Genes: ODQ70929.1
   Note: Included by getModelFromHomology

11. mevalonate kinase (atp), EC 2.7.1.36
   (R)-mevalonate + ATP → (R)-5-phosphomevalonic acid + ADP + H+  (cytoplasm)
   Genes: ODQ69215.1 or ODQ70612.1 or ODQ72613.1
   Note: Included by getModelFromHomology

12. phosphomevalonate kinase, EC 2.7.4.2
   (R)-5-phosphomevalonic acid + ATP → (R)-5-diphosphomevalonic acid + ADP  (cytoplasm)
   Genes: ODQ75405.1
   Note: Included by getModelFromHomology

13. mevalonate pyrophoshate decarboxylase, EC 4.1.1.33
   (R)-5-diphosphomevalonic acid + ATP → ADP + CO2 + isopentenyl diphosphate + phosphate  (cytoplasm)
   Genes: ODQ74834.1
   Note: Included by getModelFromHomology

14. dimethylallyltranstransferase, EC 2.5.1.1, 2.5.1.10
   isopentenyl diphosphate + prenyl diphosphate(3-) → diphosphate + geranyl diphosphate  (cytoplasm)
   Genes: ODQ75043.1
   Note: Included by getModelFromHomology

15. geranyltranstransferase, EC 2.5.1.1, 2.5.1.10
   geranyl diphosphate + isopentenyl diphosphate → farnesyl diphosphate + diphosphate  (cytoplasm)
   Genes: ODQ75043.1
   Note: Included by getModelFromHomology

16. farnesyltranstransferase, EC 2.5.1.-, 2.5.1.1, 2.5.1.10, 2.5.1.29
   farnesyl diphosphate + isopentenyl diphosphate → geranylgeranyl diphosphate + diphosphate  (cytoplasm)
   Genes: ODQ75122.1
   Note: Included by getModelFromHomology

17. squalene synthase, EC 2.5.1.21
   2 farnesyl diphosphate + H+ + NADPH → 2 diphosphate + NADP(+) + squalene  (cytoplasm)
   Genes: ODQ75776.1
   Note: Included by getModelFromHomology

18. aldehyde dehydrogenase (indole-3-acetaldehyde, NADP), EC 1.2.1.4
   H2O + indol-3-ylacetaldehyde + NADP(+) → 2 H+ + indole-3-acetate + NADPH  (cytoplasm)
   Genes: ODQ69510.1 or ODQ70419.1 or ODQ72007.1 or ODQ73381.1 or ODQ75322.1 or ODQ69191.1 or ODQ69510.1 or ODQ70419.1 or ODQ72007.1 or ODQ73381.1 or ODQ75322.1 or ODQ69191.1 or ODQ69510.1 or ODQ70419.1 or ODQ72007.1 or ODQ73381.1 or ODQ75322.1
   Note: Included by getModelFromHomology

19. C-3 sterol dehydrogenase, EC 1.1.1.170
   NADP(+) + zymosterol intermediate 1c → CO2 + H+ + NADPH + zymosterol intermediate 2  (cytoplasm)
   Genes: ODQ70337.1
   Note: Included by getModelFromHomology

20. C-3 sterol keto reductase (zymosterol), EC 1.1.1.270
   H+ + NADPH + zymosterol intermediate 2 → NADP(+) + zymosterol  (cytoplasm)
   Genes: ODQ69384.1 or ODQ71715.1
   Note: Included by getModelFromHomology

21. glucose 6-phosphate dehydrogenase, EC 1.1.1.49
   D-glucose 6-phosphate + NADP(+) → 6-O-phosphono-D-glucono-1,5-lactone + H+ + NADPH  (cytoplasm)
   Genes: ODQ70167.1
   Note: Included by getModelFromHomology

22. 6-phosphogluconolactonase, EC 3.1.1.31
   6-O-phosphono-D-glucono-1,5-lactone + H2O → 6-phospho-D-gluconate + H+  (cytoplasm)
   Genes: ODQ70392.1
   Note: Included by getModelFromHomology

23. phosphogluconate dehydrogenase, EC 1.1.1.44
   6-phospho-D-gluconate + NADP(+) → CO2 + D-ribulose 5-phosphate + NADPH  (cytoplasm)
   Genes: ODQ75057.1
   Note: Included by getModelFromHomology

24. ribose-5-phosphate isomerase, EC 5.3.1.6
   D-ribulose 5-phosphate ⇌ ribose-5-phosphate  (cytoplasm)
   Genes: ODQ74236.1
   Note: Included by getModelFromHomology

25. phosphopentomutase, EC 5.4.2.2, 5.4.2.7
   alpha-D-ribose 1-phosphate(2-) ⇌ ribose-5-phosphate  (cytoplasm)
   Genes: ODQ73134.1 or ODQ72706.1
   Note: Included by getModelFromHomology

26. phosphoribosylpyrophosphate synthetase, EC 2.7.6.1
   ATP + ribose-5-phosphate → AMP + H+ + PRPP  (cytoplasm)
   Genes: ODQ70135.1 or ODQ71930.1 or ODQ76129.1 or ODQ71930.1 or ODQ76129.1
   Note: Included by getModelFromHomology

27. anthranilate phosphoribosyltransferase, EC 2.4.2.18
   anthranilate + PRPP → diphosphate + N-(5-phospho-beta-D-ribosyl)anthranilate  (cytoplasm)
   Genes: ODQ71165.1
   Note: Included by getModelFromHomology

28. phosphoribosylanthranilate isomerase, EC 5.3.1.24
   N-(5-phospho-beta-D-ribosyl)anthranilate → 1-(2-carboxyphenylamino)-1-deoxy-D-ribulose 5-phosphate  (cytoplasm)
   Genes: ODQ75118.1 or ODQ75129.1
   Note: Included by getModelFromHomology

29. indole-3-glycerol-phosphate synthase, EC 4.1.1.48, 4.1.3.27
   1-(2-carboxyphenylamino)-1-deoxy-D-ribulose 5-phosphate + H+ → 1-C-(indol-3-yl)glycerol 3-phosphate + CO2 + H2O  (cytoplasm)
   Genes: ODQ75118.1 or ODQ75129.1
   Note: Included by getModelFromHomology

30. tryptophan synthase (indoleglycerol phosphate), EC 4.2.1.20
   1-C-(indol-3-yl)glycerol 3-phosphate + L-serine → glyceraldehyde 3-phosphate + H2O + L-tryptophan  (cytoplasm)
   Genes: ODQ71279.1 or ODQ71279.1
   Note: Included by getModelFromHomology

31. fructose-bisphosphate aldolase, EC 4.1.2.13
   D-fructose 1,6-bisphosphate ⇌ dihydroxyacetone phosphate + glyceraldehyde 3-phosphate  (cytoplasm)
   Genes: ODQ72705.1
   Note: Included by getModelFromHomology

32. D-fructose 1-phosphate D-glyceraldehyde-3-phosphate-lyase, EC 4.1.2.13
   D-fructose 1-phosphate ⇌ D-glyceraldehyde + dihydroxyacetone phosphate  (cytoplasm)
   Genes: ODQ72705.1
   Note: Included by getModelFromHomology

33. sedoheptulose 1,7-bisphosphate D-glyceraldehyde-3-phosphate-lyase, EC 4.1.2.13
   sedoheptulose 1,7-bisphosphate ⇌ D-erythrose 4-phosphate + dihydroxyacetone phosphate  (cytoplasm)
   Genes: ODQ72705.1
   Note: Included by getModelFromHomology

34. 3-deoxy-D-arabino-heptulosonate 7-phosphate synthetase, EC 2.5.1.54
   D-erythrose 4-phosphate + H2O + phosphoenolpyruvate → 7-phospho-2-dehydro-3-deoxy-D-arabino-heptonic acid + phosphate  (cytoplasm)
   Genes: ODQ72126.1 or ODQ75752.1 or ODQ72126.1 or ODQ75752.1
   Note: Included by getModelFromHomology

35. 3-dehydroquinate synthase, EC 1.1.1.25, 2.5.1.19, 2.7.1.71, 4.2.1.10, 4.2.3.4
   7-phospho-2-dehydro-3-deoxy-D-arabino-heptonic acid → 3-dehydroquinate + phosphate  (cytoplasm)
   Genes: ODQ75844.1
   Note: Included by getModelFromHomology

36. 3-dehydroquinate dehydratase, EC 1.1.1.25, 2.5.1.19, 2.7.1.71, 4.2.1.10, 4.2.3.4
   3-dehydroquinate → 3-dehydroshikimate + H2O  (cytoplasm)
   Genes: ODQ75844.1
   Note: Included by getModelFromHomology

37. shikimate dehydrogenase, EC 1.1.1.25, 2.5.1.19, 2.7.1.71, 4.2.1.10, 4.2.3.4
   3-dehydroshikimate + H+ + NADPH → NADP(+) + shikimate  (cytoplasm)
   Genes: ODQ75844.1
   Note: Included by getModelFromHomology

38. isocitrate dehydrogenase (NADP), EC 1.1.1.42
   isocitrate + NADP(+) → 2-oxoglutarate + CO2 + NADPH  (cytoplasm)
   Genes: ODQ71238.1
   Note: Included by getModelFromHomology

39. 2-aminoadipate transaminase, EC 2.6.1.39, 2.6.1.57, 2.6.1.7
   2-oxoadipic acid + L-glutamate ⇌ 2-oxoglutarate + L-2-aminoadipate  (cytoplasm)
   Genes: ODQ72953.1
   Note: Included by getModelFromHomology

40. aspartate transaminase, EC 2.6.1.1
   2-oxoglutarate + L-aspartate ⇌ L-glutamate + oxaloacetate  (cytoplasm)
   Genes: ODQ71164.1 or ODQ72051.1
   Note: Included by getModelFromHomology

41. glutamate 5-kinase, EC 2.7.2.11
   ATP + L-glutamate → ADP + L-gamma-glutamyl phosphate  (cytoplasm)
   Genes: ODQ73694.1
   Note: Included by getModelFromHomology

42. glutamate-5-semialdehyde dehydrogenase, EC 1.2.1.41
   H+ + L-gamma-glutamyl phosphate + NADPH → L-glutamic 5-semialdehyde + NADP(+) + phosphate  (cytoplasm)
   Genes: ODQ75834.1
   Note: Included by getModelFromHomology

43. prephenate dehydrogenase (NADP), EC 1.3.1.13
   NADP(+) + prephenate → 3-(4-hydroxyphenyl)pyruvate + CO2 + NADPH  (cytoplasm)
   Genes: ODQ72077.1
   Note: Included by getModelFromHomology

44. tyrosine transaminase, EC 2.6.1.39, 2.6.1.57
   3-(4-hydroxyphenyl)pyruvate + L-glutamate ⇌ 2-oxoglutarate + L-tyrosine  (cytoplasm)
   Genes: ODQ70471.1 or ODQ70511.1
   Note: Included by getModelFromHomology

45. glutamate synthase (NADH2), EC 1.4.1.14
   2-oxoglutarate + H+ + L-glutamine + NADH → 2 L-glutamate + NAD  (cytoplasm)
   Genes: ODQ72409.1
   Note: Included by getModelFromHomology

46. histidinol-phosphate transaminase, EC 2.6.1.9
   3-(imidazol-4-yl)-2-oxopropyl dihydrogen phosphate + L-glutamate → 2-oxoglutarate + L-histidinol phosphate  (cytoplasm)
   Genes: ODQ76348.1
   Note: Included by getModelFromHomology

47. isoleucine transaminase, EC 2.6.1.42
   2-oxoglutarate + L-isoleucine ⇌ (S)-3-methyl-2-oxopentanoate + L-glutamate  (cytoplasm)
   Genes: ODQ72828.1 or ODQ75243.1
   Note: Included by getModelFromHomology

48. 3-methyl-2-oxopentanoate decarboxylase, EC 4.1.1.-, 4.1.1.1, 4.1.1.43, 4.1.1.74
   (S)-3-methyl-2-oxopentanoate + H+ → 2-methylbutanal + CO2  (cytoplasm)
   Genes: ODQ73413.1
   Note: Included by getModelFromHomology

49. aldehyde dehydrogenase (2-methylbutanol, NAD), EC 1.1.1.-, 1.1.1.1, 1.1.1.284
   2-methylbutanal + H+ + NADH → 2-methylbutanol + NAD  (cytoplasm)
   Genes: ODQ68773.1 or ODQ69736.1 or ODQ69736.1 or ODQ73546.1
   Note: Included by getModelFromHomology

50. aldehyde dehydrogenase (2-methylbutanol, NADP), EC 1.1.1.-, 1.1.1.2
   2-methylbutanal + H+ + NADPH → 2-methylbutanol + NADP(+)  (cytoplasm)
   Genes: ODQ69053.1 or ODQ70211.1 or ODQ70901.1 or ODQ71493.1 or ODQ71580.1 or ODQ73518.1 or ODQ74579.1 or ODQ75295.1 or ODQ76080.1 or ODQ69668.1 or ODQ70217.1 or ODQ70557.1 or ODQ71050.1 or ODQ71243.1 or ODQ72826.1 or ODQ69668.1 or ODQ70217.1 or ODQ70557.1 or ODQ71050.1 or ODQ71243.1 or ODQ72826.1 or ODQ68886.1 or ODQ70211.1 or ODQ70901.1 or ODQ71493.1 or ODQ73518.1 or ODQ75295.1 or ODQ76080.1 or ODQ69053.1 or ODQ70211.1 or ODQ70901.1 or ODQ71493.1 or ODQ71580.1 or ODQ73518.1 or ODQ74579.1 or ODQ75295.1 or ODQ76080.1 or ODQ70217.1 or ODQ70557.1 or ODQ71050.1 or ODQ71243.1 or ODQ72826.1 or ODQ69668.1 or ODQ70217.1 or ODQ70557.1 or ODQ71050.1 or ODQ72826.1
   Note: Included by getModelFromHomology

51. leucine transaminase, EC 2.6.1.42
   2-oxoglutarate + L-leucine ⇌ 4-methyl-2-oxopentanoate + L-glutamate  (cytoplasm)
   Genes: ODQ72828.1 or ODQ75243.1
   Note: Included by getModelFromHomology

52. phenylalanine transaminase, EC 2.6.1.39, 2.6.1.57
   2-oxoglutarate + L-phenylalanine ⇌ keto-phenylpyruvate + L-glutamate  (cytoplasm)
   Genes: ODQ70471.1 or ODQ70511.1
   Note: Included by getModelFromHomology

53. phenylalanine transaminase, EC 2.6.1.57, 2.6.1.7
   L-phenylalanine + pyruvate ⇌ keto-phenylpyruvate + L-alanine  (cytoplasm)
   Genes: ODQ70471.1 or ODQ70511.1
   Note: Included by getModelFromHomology

54. tryptophan transaminase, EC 2.6.1.57, 2.6.1.7
   keto-phenylpyruvate + L-tryptophan → indole-3-pyruvate + L-phenylalanine  (cytoplasm)
   Genes: ODQ70471.1 or ODQ70511.1
   Note: Included by getModelFromHomology

55. indole-3-pyruvate decarboxylase, EC 4.1.1.-, 4.1.1.1, 4.1.1.43, 4.1.1.74
   H+ + indole-3-pyruvate → CO2 + indol-3-ylacetaldehyde  (cytoplasm)
   Genes: ODQ73413.1
   Note: Included by getModelFromHomology

56. aldehyde dehydrogenase (tryptophol, NAD), EC 1.1.1.-, 1.1.1.1, 1.1.1.284
   H+ + indol-3-ylacetaldehyde + NADH → NAD + tryptophol  (cytoplasm)
   Genes: ODQ68773.1 or ODQ69736.1 or ODQ69736.1 or ODQ73546.1
   Note: Included by getModelFromHomology

57. alanine glyoxylate aminotransferase, EC 2.6.1.44
   glyoxylate + L-alanine → L-glycine + pyruvate  (cytoplasm)
   Genes: ODQ70843.1
   Note: Included by getModelFromHomology

58. glycine hydroxymethyltransferase, EC 2.1.2.1
   L-serine + THF ⇌ 5,10-methylenetetrahydrofolate + H2O + L-glycine  (cytoplasm)
   Genes: ODQ74139.1
   Note: Included by getModelFromHomology

59. phosphoribosylglycinamidine synthetase, EC 6.3.3.1, 6.3.4.13
   5-phosphoribosylamine + ATP + L-glycine → 5-phospho-ribosyl-glycineamide + ADP + H+ + phosphate  (cytoplasm)
   Genes: ODQ72589.1
   Note: Included by getModelFromHomology

60. glycinamide ribotide transformylase, EC 2.1.2.2
   10-formyl-THF + 5-phospho-ribosyl-glycineamide → 5'-phosphoribosyl-N-formylglycineamide + H+ + THF  (cytoplasm)
   Genes: ODQ73668.1
   Note: Identified from homology to Yarrowia lipolytica

61. 5'-phosphoribosylformyl glycinamidine synthetase, EC 6.3.5.3
   5'-phosphoribosyl-N-formylglycineamide + ATP + H2O + L-glutamine → 5'-phosphoribosyl-N-formylglycineamidine + ADP + H+ + L-glutamate + phosphate  (cytoplasm)
   Genes: ODQ72548.1
   Note: Included by getModelFromHomology

62. phopshoribosylaminoimidazole synthetase, EC 6.3.3.1, 6.3.4.13
   5'-phosphoribosyl-N-formylglycineamidine + ATP → 5'-phosphoribosyl-5-aminoimidazole + ADP + 2 H+ + phosphate  (cytoplasm)
   Genes: ODQ72589.1
   Note: Included by getModelFromHomology

63. phosphoserine transaminase, EC 2.6.1.52
   3-phospho-hydroxypyruvate + L-glutamate → 2-oxoglutarate + 3-phospho-serine  (cytoplasm)
   Genes: ODQ72647.1
   Note: Included by getModelFromHomology

64. L-erythro-4-hydroxyglutamate:2-oxoglutarate aminotransferase, EC 2.6.1.1
   2-oxoglutarate + erythro-4-hydroxy-L-glutamic acid → 4-hydroxy-2-oxoglutarate + L-glutamate  (cytoplasm)
   Genes: ODQ71164.1 or ODQ72051.1
   Note: Included by getModelFromHomology

65. saccharopine dehydrogenase (NADP, L-glutamate forming), EC 1.5.1.10
   H+ + L-allysine + L-glutamate + NADPH → H2O + L-saccharopine + NADP(+)  (cytoplasm)
   Genes: ODQ73895.1 or ODQ74455.1 or ODQ76371.1
   Note: Included by getModelFromHomology

66. saccharopine dehydrogenase (NAD, L-lysine forming), EC 1.5.1.7
   H2O + L-saccharopine + NAD → 2-oxoglutarate + H+ + L-lysine + NADH  (cytoplasm)
   Genes: ODQ71335.1
   Note: Included by getModelFromHomology

67. ornithine transaminase, EC 2.6.1.13
   2-oxoglutarate + ornithine → L-glutamate + L-glutamic 5-semialdehyde  (cytoplasm)
   Genes: ODQ71253.1
   Note: Included by getModelFromHomology

68. valine transaminase, EC 2.6.1.42
   2-oxoglutarate + L-valine ⇌ 3-methyl-2-oxobutanoate + L-glutamate  (cytoplasm)
   Genes: ODQ72828.1 or ODQ75243.1
   Note: Included by getModelFromHomology

69. 3-methyl-2-oxobutanoate decarboxylase, EC 4.1.1.-, 4.1.1.1, 4.1.1.43, 4.1.1.74
   3-methyl-2-oxobutanoate + H+ → CO2 + isobutyraldehyde  (cytoplasm)
   Genes: ODQ73413.1
   Note: Included by getModelFromHomology

70. aldehyde dehydrogenase (isobutyl alcohol, NAD), EC 1.1.1.-, 1.1.1.1, 1.1.1.284
   H+ + isobutyraldehyde + NADH → isobutanol + NAD  (cytoplasm)
   Genes: ODQ68773.1 or ODQ69736.1 or ODQ69736.1 or ODQ73546.1
   Note: Included by getModelFromHomology

71. aldehyde dehydrogenase (isobutyl alcohol, NADP), EC 1.1.1.2
   H+ + isobutyraldehyde + NADPH → isobutanol + NADP(+)  (cytoplasm)
   Genes: ODQ69668.1 or ODQ70217.1 or ODQ70557.1 or ODQ71050.1 or ODQ71243.1 or ODQ72826.1 or ODQ69668.1 or ODQ70217.1 or ODQ70557.1 or ODQ71050.1 or ODQ71243.1 or ODQ72826.1 or ODQ70217.1 or ODQ70557.1 or ODQ71050.1 or ODQ71243.1 or ODQ72826.1 or ODQ69668.1 or ODQ70217.1 or ODQ70557.1 or ODQ71050.1 or ODQ72826.1
   Note: Included by getModelFromHomology

72. tryptophan transaminase, EC 2.6.1.39, 2.6.1.57
   2-oxoglutarate + L-tryptophan → indole-3-pyruvate + L-glutamate  (cytoplasm)
   Genes: ODQ70471.1 or ODQ70511.1
   Note: Included by getModelFromHomology

73. phosphoserine phosphatase (L-serine), EC 3.1.3.3
   3-phospho-serine + H2O → L-serine + phosphate  (cytoplasm)
   Genes: ODQ70510.1 or ODQ72644.1
   Note: Included by getModelFromHomology

74. cystathionine beta-synthase, EC 4.2.1.22
   L-homocysteine + L-serine → H2O + L-cystathionine  (cytoplasm)
   Genes: ODQ72517.1
   Note: Included by getModelFromHomology

75. cystathionine g-lyase, EC 4.4.1.1
   H2O + L-cystathionine → 2-oxobutanoate + ammonium + L-cysteine  (cytoplasm)
   Genes: ODQ69215.1 or ODQ69215.1 or ODQ70612.1 or ODQ72613.1
   Note: Included by getModelFromHomology

76. cystathionine gamma-synthase, EC 2.5.1.48
   L-cysteine + O-acetyl-L-homoserine → acetate + H+ + L-cystathionine  (cytoplasm)
   Genes: ODQ73735.1
   Note: Included by getModelFromHomology

77. O-succinylhomoserine lyase (L-cysteine), EC 4.4.1.1
   L-cysteine + O-succinyl-L-homoserine ⇌ H+ + L-cystathionine + succinate  (cytoplasm)
   Genes: ODQ73735.1 or ODQ69215.1 or ODQ69215.1 or ODQ70612.1 or ODQ72613.1
   Note: Included by getModelFromHomology

78. L-serine deaminase, EC 4.3.1.17, 4.3.1.19
   L-serine → ammonium + pyruvate  (cytoplasm)
   Genes: ODQ69765.1 or ODQ72615.1
   Note: Included by getModelFromHomology

79. pyruvate decarboxylase, EC 4.1.1.-, 4.1.1.1, 4.1.1.43, 4.1.1.74
   H+ + pyruvate → acetaldehyde + CO2  (cytoplasm)
   Genes: ODQ73413.1
   Note: Included by getModelFromHomology

80. acetaldehyde condensation, EC 4.1.1.-, 4.1.1.1, 4.1.1.43, 4.1.1.74
   2 acetaldehyde → (R)-acetoin  (cytoplasm)
   Genes: ODQ73413.1
   Note: Included by getModelFromHomology

81. pyruvate decarboxylase (acetoin-forming), EC 4.1.1.-, 4.1.1.1, 4.1.1.43, 4.1.1.74
   acetaldehyde + H+ + pyruvate → (R)-acetoin + CO2  (cytoplasm)
   Genes: ODQ73413.1
   Note: Included by getModelFromHomology

82. alcohol dehydrogenase, (acetaldehyde to ethanol), EC 1.1.1.1
   acetaldehyde + H+ + NADH → ethanol + NAD  (cytoplasm)
   Genes: ODQ68773.1 or ODQ69736.1 or ODQ69736.1
   Note: Included by getModelFromHomology

83. alcohol dehydrogenase (ethanol to acetaldehyde), EC 1.1.1.1
   ethanol + NAD → acetaldehyde + H+ + NADH  (cytoplasm)
   Genes: ODQ68773.1 or ODQ69736.1
   Note: Included by getModelFromHomology

84. tyrosine transaminase, EC 2.6.1.57, 2.6.1.7
   3-(4-hydroxyphenyl)pyruvate + L-alanine ⇌ L-tyrosine + pyruvate  (cytoplasm)
   Genes: ODQ70471.1 or ODQ70511.1
   Note: Included by getModelFromHomology

85. phosphoribosylaminoimidazolecarboxamide formyltransferase, EC 2.1.2.3, 3.5.4.10
   10-formyl-THF + AICAR ⇌ phosphoribosyl-formamido-carboxamide + THF  (cytoplasm)
   Genes: ODQ73503.1
   Note: Included by getModelFromHomology

86. inosine monophosphate cyclohydrolase, EC 2.1.2.3, 3.5.4.10
   phosphoribosyl-formamido-carboxamide ⇌ H2O + IMP  (cytoplasm)
   Genes: ODQ73503.1
   Note: Included by getModelFromHomology

87. malate dehydrogenase, cytoplasmic, EC 1.1.1.37
   (S)-malate + NAD ⇌ H+ + NADH + oxaloacetate  (cytoplasm)
   Genes: ODQ71211.1 or ODQ72602.1
   Note: Included by getModelFromHomology

88. phosphoenolpyruvate carboxykinase, EC 4.1.1.49
   ATP + oxaloacetate → ADP + CO2 + phosphoenolpyruvate  (cytoplasm)
   Genes: ODQ75488.1
   Note: Included by getModelFromHomology

89. 3-phosphoshikimate 1-carboxyvinyltransferase, EC 1.1.1.25, 2.5.1.19, 2.7.1.71, 4.2.1.10, 4.2.3.4
   3-phosphoshikimic acid + phosphoenolpyruvate → 5-O-(1-carboxyvinyl)-3-phosphoshikimic acid + phosphate  (cytoplasm)
   Genes: ODQ75844.1
   Note: Included by getModelFromHomology

90. chorismate synthase, EC 4.2.3.5
   5-O-(1-carboxyvinyl)-3-phosphoshikimic acid → chorismate + phosphate  (cytoplasm)
   Genes: ODQ72579.1
   Note: Included by getModelFromHomology

91. anthranilate synthase, EC 4.1.3.27
   chorismate + L-glutamine → anthranilate + H+ + L-glutamate + pyruvate  (cytoplasm)
   Genes: (ODQ72190.1 and ODQ75118.1) or ODQ75129.1
   Note: Included by getModelFromHomology

92. chorismate mutase, EC 5.4.99.5
   chorismate → prephenate  (cytoplasm)
   Genes: ODQ76639.1
   Note: Included by getModelFromHomology

93. prephenate dehydratase, EC 4.2.1.51
   H+ + prephenate → CO2 + H2O + keto-phenylpyruvate  (cytoplasm)
   Genes: ODQ72774.1
   Note: Included by getModelFromHomology

94. enolase, EC 4.2.1.11
   2-phospho-D-glyceric acid ⇌ H2O + phosphoenolpyruvate  (cytoplasm)
   Genes: ODQ74427.1
   Note: Included by getModelFromHomology

95. pyruvate kinase, EC 2.7.1.40
   ADP + H+ + phosphoenolpyruvate → ATP + pyruvate  (cytoplasm)
   Genes: ODQ76269.1
   Note: Included by getModelFromHomology

96. shikimate kinase, EC 1.1.1.25, 2.5.1.19, 2.7.1.71, 4.2.1.10, 4.2.3.4
   ATP + shikimate → 3-phosphoshikimic acid + ADP + H+  (cytoplasm)
   Genes: ODQ75844.1
   Note: Included by getModelFromHomology

97. transaldolase, EC 2.2.1.2
   glyceraldehyde 3-phosphate + sedoheptulose 7-phosphate ⇌ D-erythrose 4-phosphate + D-fructose 6-phosphate  (cytoplasm)
   Genes: ODQ75171.1
   Note: Included by getModelFromHomology

98. transketolase 2, EC 2.2.1.1
   D-erythrose 4-phosphate + D-xylulose 5-phosphate ⇌ D-fructose 6-phosphate + glyceraldehyde 3-phosphate  (cytoplasm)
   Genes: ODQ68735.1 or ODQ71803.1 or ODQ73908.1 or ODQ68735.1 or ODQ71803.1 or ODQ73908.1
   Note: Included by getModelFromHomology

99. glucose-6-phosphate isomerase, EC 5.3.1.9
   D-glucose 6-phosphate ⇌ D-fructose 6-phosphate  (cytoplasm)
   Genes: ODQ75626.1
   Note: Included by getModelFromHomology

100. glutamine-fructose-6-phosphate transaminase, EC 2.6.1.16
   D-fructose 6-phosphate + L-glutamine → alpha-D-glucosamine 6-phosphate + L-glutamate  (cytoplasm)
   Genes: ODQ70385.1 or ODQ70390.1 or ODQ70385.1 or ODQ70390.1
   Note: Included by getModelFromHomology

101. phosphoglucosamine mutase, EC 5.4.2.3
   alpha-D-glucosamine 1-phosphate ⇌ alpha-D-glucosamine 6-phosphate  (cytoplasm)
   Genes: ODQ73541.1
   Note: Included by getModelFromHomology

102. mannose-6-phosphate isomerase, EC 5.3.1.8
   D-mannose 6-phosphate ⇌ D-fructose 6-phosphate  (cytoplasm)
   Genes: ODQ73549.1
   Note: Included by getModelFromHomology

103. phosphofructokinase, EC 2.7.1.11
   ATP + D-fructose 6-phosphate → ADP + D-fructose 1,6-bisphosphate + H+  (cytoplasm)
   Genes: ODQ68926.1
   Note: Included by getModelFromHomology

104. fructose-bisphosphatase, EC 3.1.3.11
   D-fructose 1,6-bisphosphate + H2O → D-fructose 6-phosphate + phosphate  (cytoplasm)
   Genes: ODQ71522.1
   Note: Included by getModelFromHomology

105. glyceraldehyde-3-phosphate dehydrogenase, EC 1.2.1.12
   glyceraldehyde 3-phosphate + NAD + phosphate ⇌ 1,3-bisphospho-D-glycerate + H+ + NADH  (cytoplasm)
   Genes: ODQ75822.1 or ODQ75822.1
   Note: Included by getModelFromHomology

106. phosphoglycerate kinase, EC 2.7.2.3
   1,3-bisphospho-D-glycerate + ADP ⇌ 3-phosphonato-D-glycerate(3-) + ATP  (cytoplasm)
   Genes: ODQ69690.1
   Note: Included by getModelFromHomology

107. phosphoglycerate dehydrogenase, EC 1.1.1.399, 1.1.1.95
   3-phosphonato-D-glycerate(3-) + NAD → 3-phospho-hydroxypyruvate + H+ + NADH  (cytoplasm)
   Genes: ODQ74214.1 or ODQ70964.1 or ODQ76077.1
   Note: Included by getModelFromHomology

108. transketolase 1, EC 2.2.1.1
   D-xylulose 5-phosphate + ribose-5-phosphate ⇌ glyceraldehyde 3-phosphate + sedoheptulose 7-phosphate  (cytoplasm)
   Genes: ODQ68735.1 or ODQ71803.1 or ODQ73908.1 or ODQ68735.1 or ODQ71803.1 or ODQ73908.1
   Note: Included by getModelFromHomology

109. triose-phosphate isomerase, EC 5.3.1.1
   dihydroxyacetone phosphate ⇌ glyceraldehyde 3-phosphate  (cytoplasm)
   Genes: ODQ69158.1 or ODQ69323.1
   Note: Included by getModelFromHomology

110. phosphofructokinase (s7p), EC 2.7.1.11
   ATP + sedoheptulose 7-phosphate → ADP + H+ + sedoheptulose 1,7-bisphosphate  (cytoplasm)
   Genes: ODQ68926.1
   Note: Included by getModelFromHomology

111. sedoheptulose bisphosphatase, EC 3.1.3.37
   sedoheptulose 1,7-bisphosphate → phosphate + sedoheptulose 7-phosphate  (cytoplasm)
   Genes: ODQ74911.1
   Note: Included by getModelFromHomology

112. phosphoribosylpyrophosphate amidotransferase, EC 2.4.2.14
   H2O + L-glutamine + PRPP → 5-phosphoribosylamine + diphosphate + L-glutamate  (cytoplasm)
   Genes: ODQ73568.1
   Note: Included by getModelFromHomology

113. ribulose 5-phosphate 3-epimerase, EC 5.1.3.1
   D-ribulose 5-phosphate ⇌ D-xylulose 5-phosphate  (cytoplasm)
   Genes: ODQ69509.1
   Note: Included by getModelFromHomology

114. S-adenosyl-methionine delta-24-sterol-c-methyltransferase, EC 2.1.1.41
   S-adenosyl-L-methionine + zymosterol → fecosterol + H+ + S-adenosyl-L-homocysteine  (cytoplasm)
   Genes: ODQ71924.1
   Note: Included by getModelFromHomology

115. C-8 sterol isomerase, EC 5.-.-.-
   fecosterol → episterol  (cytoplasm)
   Genes: ODQ70443.1
   Note: Included by getModelFromHomology

116. C-5 sterol desaturase, EC 1.14.19.20
   episterol + H+ + NADPH + oxygen → ergosta-5,7,24(28)-trien-3beta-ol + 2 H2O + NADP(+)  (cytoplasm)
   Genes: ODQ71101.1
   Note: Included by getModelFromHomology

117. C-22 sterol desaturase (NADP), EC 1.14.19.41
   ergosta-5,7,24(28)-trien-3beta-ol + H+ + NADPH + oxygen → ergosta-5,7,22,24(28)-tetraen-3beta-ol + 2 H2O + NADP(+)  (cytoplasm)
   Genes: ODQ76372.1
   Note: Included by getModelFromHomology

118. isopentenyl-diphosphate D-isomerase, EC 5.3.3.2
   isopentenyl diphosphate ⇌ prenyl diphosphate(3-)  (cytoplasm)
   Genes: ODQ71283.1
   Note: Included by getModelFromHomology

119. mevalonate kinase (ctp), EC 2.7.1.36
   (R)-mevalonate + CTP → (R)-5-phosphomevalonic acid + CDP + H+  (cytoplasm)
   Genes: ODQ69215.1 or ODQ70612.1 or ODQ72613.1
   Note: Included by getModelFromHomology

120. mevalonate kinase (gtp), EC 2.7.1.36
   (R)-mevalonate + GTP → (R)-5-phosphomevalonic acid + GDP + H+  (cytoplasm)
   Genes: ODQ69215.1 or ODQ70612.1 or ODQ72613.1
   Note: Included by getModelFromHomology

121. mevalonate kinase (UTP), EC 2.7.1.36
   (R)-mevalonate + UTP → (R)-5-phosphomevalonic acid + H+ + UDP  (cytoplasm)
   Genes: ODQ69215.1 or ODQ70612.1 or ODQ72613.1
   Note: Included by getModelFromHomology

122. homoserine O-trans-acetylase, EC 2.3.1.31
   acetyl-CoA + L-homoserine → CoA + O-acetyl-L-homoserine  (cytoplasm)
   Genes: ODQ74338.1
   Note: Included by getModelFromHomology

123. O-acetylhomoserine (thiol)-lyase, EC 2.5.1.47, 2.5.1.49
   methanethiol + O-acetyl-L-homoserine → acetate + H+ + L-methionine  (cytoplasm)
   Genes: ODQ74956.1
   Note: Included by getModelFromHomology

124. O-acetylhomoserine (thiol)-lyase, EC 2.5.1.47, 2.5.1.49
   hydrogen sulfide + O-acetyl-L-homoserine → acetate + H+ + L-homocysteine  (cytoplasm)
   Genes: ODQ74956.1
   Note: Included by getModelFromHomology

125. 2-oxo-4-methyl-3-carboxypentanoate decarboxylation, EC 2.6.1.42
   (2S)-2-isopropyl-3-oxosuccinate + H+ → 4-methyl-2-oxopentanoate + CO2  (mitochondrion)
   Genes: ODQ72828.1 or ODQ75243.1
   Note: Included by getModelFromHomology

126. leucine transaminase, EC 2.6.1.42
   2-oxoglutarate + L-leucine ⇌ 4-methyl-2-oxopentanoate + L-glutamate  (mitochondrion)
   Genes: ODQ72828.1 or ODQ75243.1
   Note: Included by getModelFromHomology

127. acteylornithine transaminase, EC 2.6.1.11
   2-acetamido-5-oxopentanoate + L-glutamate → 2-oxoglutarate + N(2)-acetyl-L-ornithine  (mitochondrion)
   Genes: ODQ75857.1
   Note: Included by getModelFromHomology

128. isoleucine transaminase, EC 2.6.1.42
   2-oxoglutarate + L-isoleucine ⇌ (S)-3-methyl-2-oxopentanoate + L-glutamate  (mitochondrion)
   Genes: ODQ72828.1 or ODQ75243.1
   Note: Included by getModelFromHomology

129. aspartate transaminase, EC 2.6.1.1
   L-glutamate + oxaloacetate → 2-oxoglutarate + L-aspartate  (mitochondrion)
   Genes: ODQ71164.1 or ODQ72051.1
   Note: Included by getModelFromHomology

130. L-erythro-4-hydroxyglutamate:2-oxoglutarate aminotransferase, EC 2.6.1.1
   2-oxoglutarate + erythro-4-hydroxy-L-glutamic acid → 4-hydroxy-2-oxoglutarate + L-glutamate  (mitochondrion)
   Genes: ODQ71164.1 or ODQ72051.1
   Note: Included by getModelFromHomology

131. N-acteylglutamate synthase, EC 2.3.1.1, 2.3.1.35
   acetyl-CoA + L-glutamate → CoA + H+ + N-acetyl-L-glutamate  (mitochondrion)
   Genes: ODQ73102.1
   Note: Included by getModelFromHomology